Genome-scale model of Yarrowia lipolytica W29 (yhong075-sketch/iyali26_gem): genome-scale metabolic model of Yarrowia lipolytica
File E5_coq9_resp_pkg_r132_combined_gpi_tpp_thiamine_p_lock_heme_iron_r2193_gpr_lipoylation_acylacp_cofactor_biomass_r2135_pool_r1726_cpt_dolichol_route_v2_um7_nuclear_diffusion_20261028.xml in the GitHub repository yhong075-sketch/iyali26_gem.

The model has 2319 reactions, 1882 metabolites and 1056 genes. Metabolites by compartment: cytoplasm 728, mitochondria 292, extracellular 191, peroxisome 128, endoplasmic reticulum 103, endosomal membrane 103, lipid particle 79, Golgi apparatus 64, endosome 49, nucleus 47, mitochondrial membrane 38, vacuole 27, vacuolar membrane 17, Golgi membrane 16.

Subsystems (reactions, genes):
- Exchange: 180, 1
- Transport, extracellular: 160, 157
- Reactions with no subsystem: 118, 58
- Transport, mitochondrion: 116, 27
- Sphingolipid metabolism: 105, 16
- Fatty acid degradation: 95, 20
- Purine metabolism: 86, 58
- Inositol phosphate metabolism: 68, 33
- Pyrimidine metabolism: 64, 29
- Transport, ER membrane: 55, 0
- Transport, peroxisome: 49, 5
- Transport, ER: 49, 0
- Glycerophospholipid metabolism: 45, 30
- Steroid biosynthesis: 41, 21
- Transport, ER to Golgi: 40, 0
- Terpenoid backbone biosynthesis: 34, 9
- Fatty acid elongation: 34, 6
- Transport, nucleus: 34, 1
- Fatty acid metabolism: 32, 13
- Glycine, serine and threonine metabolism: 32, 26
- Arginine and proline metabolism: 31, 34
- Transport, vacuole: 29, 17
- Cysteine and methionine metabolism: 28, 29
- Glycerolipid metabolism: 28, 37
- Transport, lipid particle: 28, 0
- Phenylalanine, tyrosine and tryptophan biosynthesis: 26, 19
- Glycolysis/Gluconeogenesis: 26, 29
- Aminoacyl-tRNA biosynthesis: 26, 27
- Valine, leucine and isoleucine biosynthesis: 24, 13
- Transport, envelope: 24, 1
- Transport, ER membrane to lipid particle: 24, 0
- Nicotinate and nicotinamide metabolism: 19, 16
- Valine, leucine and isoleucine degradation: 19, 16
- Fatty acid biosynthesis: 17, 9
- Citrate cycle (TCA cycle): 17, 23
- Model specific: 16, 0
- Fatty Acid Biosynthesis: 16, 6
- Starch and sucrose metabolism: 15, 25
- Tryptophan metabolism: 15, 14
- Pyruvate metabolism: 14, 20
- Alanine, aspartate and glutamate metabolism: 14, 12
- One carbon pool by folate: 14, 10
- Pentose and glucuronate interconversions: 14, 17
- Glyoxylate and dicarboxylate metabolism: 14, 18
- Amino sugar and nucleotide sugar metabolism: 14, 20
- Folate biosynthesis: 13, 9
- Porphyrin and chlorophyll metabolism: 13, 14
- Pentose phosphate pathway: 13, 12
- Pantothenate and CoA biosynthesis: 12, 10
- Fructose and mannose metabolism: 12, 11
- N-Glycan biosynthesis: 12, 20
- Alkane metabolism: 12, 17
- Riboflavin metabolism: 11, 15
- Propanoate metabolism: 11, 10
- Glutathione metabolism: 11, 11
- Transport, ER membrane to cell envelope: 11, 0
- Histidine metabolism: 10, 8
- Oxidative phosphorylation: 10, 67
- Lysine biosynthesis: 9, 10
- Ubiquinone and other terpenoid-quinone biosynthesis: 9, 8
- Glycosylphosphatidylinositol (GPI)-anchor biosynthesis: 9, 9
- Thiamine metabolism: 9, 10
- Transport, mitochondrial membrane: 9, 0
- Vitamin B6 metabolism: 8, 6
- Transport, Golgi membrane: 8, 1
- Sulfur metabolism: 7, 8
- beta-Alanine metabolism: 7, 11
- Transport, vacuolar membrane: 7, 0
- Transport, ER membrane to vacuolar membrane: 7, 0
- Tyrosine metabolism: 7, 10
- Arachidonic acid metabolism: 6, 1
- Transport, ER to ER membrane: 6, 0
- Transport, mitochondrion to mitochondrial membrane: 6, 0
- Butanoate metabolism: 5, 3
- Galactose metabolism: 5, 4
- Synthesis and degradation of ketone bodies: 5, 3
- Phenylalanine metabolism: 5, 10
- Transport, Golgi: 5, 0
- Transport, ER membrane to Golgi membrane: 5, 0
- Amino acid metabolism: 5, 0
- Biotin metabolism: 4, 4
- Transport, golgi: 4, 3
- Nitrogen metabolism: 4, 1
- Transport, ER membrane to mitochondrial membrane: 4, 0
- Exchange and demand reactions: 4, 0
- Methane metabolism: 3, 14
- Thioredoxin: 3, 5
- Lysine degradation: 3, 3
- Transport,: 3, 0
- Dicarboxylic acid biosynthesis (C10DCA): 3, 7
- Dicarboxylic acid biosynthesis (C12DCA): 3, 8
- Dicarboxylic acid biosynthesis (C16DCA): 3, 7
- ATPase: 2, 14
- Fatty acid desaturation: 2, 1
- Transport, vacuolar: 2, 3
- Transport, Extracellular: 2, 4
- Other Amino Acid Metabolism: 2, 2
- Tyrosine Tryptophan and Phenylalanine Metabolism: 2, 1
- Transport, Peroxisomal: 2, 0
- Transport: 2, 0
- Maintenance: 1, 1
- Diphtamide biosynthesis: 1, 1
- C5-branched dibasic acid metabolism: 1, 2
- Cysteine and methionine metabolism, one carbon pool by folate: 1, 1
- Carbon metabolism: 1, 1
- Taurine and hypotaurine metabolism: 1, 1
- Polyprenyl biosynthesis: 1, 1
- Transport, ER membrane to nucleus: 1, 0
- Carbohydrate metabolism: 1, 0
- Transport, Endoplasmic reticulum: 1, 0
- Nitrogen Metabolism: 1, 2
- Pyruvate Metabolism: 1, 1
- D-Limonene synthase: 1, 0

Biomass reaction yeast 5 biomass pseudoreaction: 0.00180976 H2O + 8.179e-06 L-glutamate + 1.52593e-06 L-methionine + 1.55645e-06 AMP + 1.09562e-07 dAMP + 1.55645e-06 GMP + 1.52593e-06 CMP + 1.08952e-05 L-alanine + 8.179e-06 L-glutamine + 0.00180976 ATP + 2.04475e-06 UMP + 5.24921e-06 L-aspartate + 9.91857e-06 L-glycine + 7.14137e-07 trehalose + 4.15054e-06 L-arginine + 5.24921e-06 L-asparagine + 7.75174e-06 L-serine + 1.30925e-06 L-cysteine + 7.41604e-08 dCMP + 7.41604e-08 dGMP + 1.09562e-07 dTMP + 1.58392e-05 glycogen + 2.2889e-06 L-histidine + 5.24921e-06 L-isoleucine + 3.93691e-06 L-proline + 6.01218e-06 L-threonine + 8.54523e-07 L-tryptophan + 7.62967e-06 L-leucine + 7.29396e-06 L-lysine + 3.47913e-06 L-phenylalanine + 2.74668e-08 riboflavin + 6.10373e-07 sulphate + 2.94505e-06 L-tyrosine + 7.8433e-06 L-valine + 3.47913e-05 (1-3)-beta-D-glucan + 2.50558e-05 mannan + 3.05187e-05 lipid => 0.00179145 H+_p+1 + 0.00180976 phosphate + 0.00180976 ADP + 3.05187e-05 biomass

Biomass reaction yeast 6 biomass pseudoreaction: 1.1348 (1-6)-beta-D-glucan [endosome] + 59.276 H2O [cytoplasm] + 0.046 AMP [cytoplasm] + 0.0036 dAMP [cytoplasm] + 0.046 GMP [cytoplasm] + 0.0447 CMP [cytoplasm] + 59.276 ATP [cytoplasm] + 0.0599 UMP [cytoplasm] + 0.4588 Ala-tRNA(Ala) [cytoplasm] + 0.0234 trehalose [cytoplasm] + 0.1607 Arg-tRNA(Arg) [cytoplasm] + 0.1017 Asn-tRNA(Asn) [cytoplasm] + 0.2975 Asp-tRNA(Asp) [cytoplasm] + 0.0066 Cys-tRNA(Cys) [cytoplasm] + 0.0024 dCMP [cytoplasm] + 0.0024 dGMP [cytoplasm] + 0.0036 dTMP [cytoplasm] + 0.5185 glycogen [cytoplasm] + 0.1054 Gln-tRNA(Gln) [cytoplasm] + 0.3018 Glu-tRNA(Glu) [cytoplasm] + 0.2904 Gly-tRNA(Gly) [cytoplasm] + 0.0663 His-tRNA(His) [cytoplasm] + 0.1927 Ile-tRNA(Ile) [cytoplasm] + 0.2964 Leu-tRNA(Leu) [cytoplasm] + 0.2862 Lys-tRNA(Lys) [cytoplasm] + 0.0507 Met-tRNA(Met) [cytoplasm] + 0.1339 Phe-tRNA(Phe) [cytoplasm] + 0.1647 Pro-tRNA(Pro) [cytoplasm] + 0.00099 riboflavin [cytoplasm] + 0.1854 Ser-tRNA(Ser) [cytoplasm] + 0.02 sulphate [cytoplasm] + 0.1914 Thr-tRNA(Thr) [cytoplasm] + 0.0284 Trp-tRNA(Trp) [cytoplasm] + 0.102 Tyr-tRNA(Tyr) [cytoplasm] + 0.2646 Val-tRNA(Val) [cytoplasm] + 1.1348 (1-3)-beta-D-glucan [cytoplasm] + 0.8079 mannan [cytoplasm] + lipid [cytoplasm] => 59.305 H+_p+1 [cytoplasm] + 58.7 phosphate [cytoplasm] + 59.276 ADP [cytoplasm] + 0.4588 tRNA(Ala) [cytoplasm] + 0.1607 tRNA(Arg) [cytoplasm] + 0.1017 tRNA(Asn) [cytoplasm] + 0.2975 tRNA(Asp) [cytoplasm] + 0.0066 tRNA(Cys) [cytoplasm] + 0.1054 tRNA(Gln) [cytoplasm] + 0.3018 tRNA(Glu) [cytoplasm] + 0.2904 tRNA(Gly) [cytoplasm] + 0.0663 tRNA(His) [cytoplasm] + 0.1927 tRNA(Ile) [cytoplasm] + 0.2964 tRNA(Leu) [cytoplasm] + 0.2862 tRNA(Lys) [cytoplasm] + 0.0507 tRNA(Met) [cytoplasm] + 0.1339 tRNA(Phe) [cytoplasm] + 0.1647 tRNA(Pro) [cytoplasm] + 0.1854 tRNA(Ser) [cytoplasm] + 0.1914 tRNA(Thr) [cytoplasm] + 0.0284 tRNA(Trp) [cytoplasm] + 0.102 tRNA(Tyr) [cytoplasm] + 0.2646 tRNA(Val) [cytoplasm] + biomass [cytoplasm]